Folate biosynthesis in Planctomyces brasiliensis (strain ATCC 49424 / DSM 5305 / JCM 21570 / NBRC 103401 / IFAM 1448)
Subsystem of Path2Models BMID000000140993, a genome-scale metabolic model of Planctomyces brasiliensis (strain ATCC 49424 / DSM 5305 / JCM 21570 / NBRC 103401 / IFAM 1448). It holds 23 reactions and 25 genes.
The model assigns no subsystems; reactions are grouped by the KEGG pathway of their KEGG reaction, so a group may be only a fragment of its pathway. Arrows are two-way because the pipeline did not curate directions.

reaction | equation | compartment | EC | gene rule | PMID
MNXR30623_i: chorismate:L-glutamine aminotransferase | chorismate(2-) + L-glutamine zwitterion <=> 4-amino-4-deoxychorismate(1-) + L-glutamate | intracellular | 2.6.1.85 | Plabr_2374 | -
MNXR36005_i: Tetrahydrofolyl-[Glu](n):L-glutamate gamma-ligase (ADP-forming) | Tetrahydrofolyl-[Glu](n) + ATP + L-glutamate <=> Tetrahydrofolyl-[Glu](n) + ADP + phosphate | intracellular | 6.3.2.17 | Plabr_2429 | -
MNXR55940_i: Tetrahydrofolate:L-glutamate gamma-ligase (ADP-forming) | ATP + (6S)-5,6,7,8-tetrahydrofolate + L-glutamate <=> a tetrahydrofolate-glutamate + ADP + phosphate | intracellular | 6.3.2.17 | Plabr_2429 | -
MNXR32670_i: 7,8-dihydropteroate:L-glutamate ligase (ADP-forming) | H(+) + dihydrofolate(2-) + ADP + phosphate <=> ATP + L-glutamate + 7,8-dihydropteroate | intracellular | 6.3.2.12, 6.3.2.17 | Plabr_2429 or MetaCyc_GH5Q_2462_MONOMER | -
MNXR55231_i: 2-amino-4-hydroxy-6-hydroxymethyl-7,8-dihydropteridine-diphosphate:4-aminobenzoate 2-amino-4-hydroxydihydropteridine-6-methenyltransferase | 2-Amino-4-hydroxy-6-hydroxymethyl-7,8-dihydropteridine diphosphate + 4-aminobenzoate <=> diphosphate(3-) + 7,8-dihydropteroate | intracellular | 2.5.1.15 | Plabr_0523 or MetaCyc_GH5Q_531_MONOMER | -
MNXR1587_i: 2-amino-4-hydroxy-6-hydroxymethyl-7,8-dihydropteridine:4-aminobenzoate 2-amino-4-hydroxydihydropteridine-6-methenyltransferase | H2O + 7,8-dihydropteroate <=> 4-aminobenzoate + 2-amino-6-(hydroxymethyl)-7,8-dihydropteridin-4-ol | intracellular | 2.5.1.15 | Plabr_0523 | -
MNXR55638_i: ATP:2-amino-4-hydroxy-6-hydroxymethyl-7,8-dihydropteridine 6'-pyrophosphotransferase | H(+) + 2-Amino-4-hydroxy-6-hydroxymethyl-7,8-dihydropteridine diphosphate + AMP <=> ATP + 2-amino-6-(hydroxymethyl)-7,8-dihydropteridin-4-ol | intracellular | 2.7.6.3 | Plabr_0779 or MetaCyc_GH5Q_792_MONOMER | -
MNXR1567_i: 2-amino-4-hydroxy-6-(D-erythro-1,2,3-trihydroxypropyl)-7,8-dihydropteridine glycolaldehyde-lyase | 7,8-dihydroneopterin <=> glycolaldehyde + 2-amino-6-(hydroxymethyl)-7,8-dihydropteridin-4-ol | intracellular | 4.1.2.25 | - | -
MNXR61132_i: GTP 8,9-lyase (cyclic pyranopterin monophosphate-forming) | H2O + GTP <=> diphosphate(3-) + cyclic pyranopterin monophosphate hydrate | intracellular | 4.1.99.18 | Plabr_1015 or Plabr_2357 | -
MNXR61133_i: R09395 | cyclic pyranopterin monophosphate hydrate + 2 a sulfur acceptor <=> Molybdopterin | intracellular | - | Plabr_3957 or Plabr_3958 | -
MNXR1717_i: R04638 | H2O + 7,8-dihydroneopterin 3'-triphosphate(4-) <=> H(+) + diphosphate(3-) + 7,8-dihydroneopterin 3'-phosphate(2-) | intracellular | 3.6.1.-, 3.6.1.n4 | - | -
MNXR1716_i: R04621 | phosphate + 7,8-dihydroneopterin <=> 7,8-dihydroneopterin 3'-phosphate(2-) + H2O | intracellular | 3.6.1.- | - | -
MNXR59148_i: GTP 8,9-hydrolase | H(+) + H2O + GTP <=> Formamidopyrimidine nucleoside triphosphate | intracellular | 3.5.4.16 | Plabr_2904 | -
MNXR59764_i: formamidopyrimidine nucleoside triphosphate amidohydrolase | H2O + Formamidopyrimidine nucleoside triphosphate <=> 2 H(+) + formate + triaminopyrimidine triphosphate | intracellular | 3.5.4.16 | Plabr_2904 | -
MNXR59765_i: 2,5-Diaminopyrimidine nucleoside triphosphate mutase | H(+) + triaminopyrimidine triphosphate <=> 2,5-Diamino-6-(5'-triphosphoryl-3',4'-trihydroxy-2'-oxopentyl)- amino-4-oxopyrimidine | intracellular | 3.5.4.16 | Plabr_2904 | -
MNXR59688_i: 2-Amino-4-hydroxy-6-(erythro-1,2,3-trihydroxypropyl) dihydropteridine triphosphate hydrolase | H(+) + H2O + 7,8-dihydroneopterin 3'-triphosphate(4-) <=> 2,5-Diamino-6-(5'-triphosphoryl-3',4'-trihydroxy-2'-oxopentyl)- amino-4-oxopyrimidine | intracellular | 3.5.4.16 | Plabr_2904 | -
MNXR19155_i: 7-carboxy-7-carbaguanine:ammonia ligase (ADP-forming) | H(+) + H2O + 7-cyano-7-deazaguanine + ADP + phosphate <=> NH4(+) + ATP + 7-carboxy-7-deazaguanine | intracellular | 6.3.4.20 | Plabr_4549 | -
MNXR61298_i: 6-carboxy-5,6,7,8-tetrahydropterin ammonia-lyase | H(+) + 6-carboxy-5,6,7,8-tetrahydropterin <=> NH4(+) + 7-carboxy-7-deazaguanine | intracellular | 4.3.99.3 | Plabr_1271 | -
MNXR8748_i: 7-aminomethyl-7-carbaguanine:NADP+ oxidoreductase | 3 H(+) + 7-cyano-7-deazaguanine + 2 NADPH <=> 7-ammoniomethyl-7-deazaguanine + 2 NADP(+) | intracellular | 1.7.1.13 | Plabr_4475 or MetaCyc_GH5Q_4521_MONOMER | -
MNXR1561_i: 5,6,7,8-tetrahydrofolate:NADP+ oxidoreductase | H(+) + dihydrofolate(2-) + NADPH <=> NADP(+) + (6S)-5,6,7,8-tetrahydrofolate | intracellular | 1.5.1.3 | MetaCyc_GH5Q_1448_MONOMER | -
MNXR603_i: 2-Amino-4-hydroxy-6-(erythro-1,2,3-trihydroxypropyl) dihydropteridine triphosphate phosphohydrolase (alkaline optimum) | 3 H2O + 7,8-dihydroneopterin 3'-triphosphate(4-) <=> 2 H(+) + 3 phosphate + 7,8-dihydroneopterin | intracellular | 3.1.3.1 | Plabr_1452 or Plabr_3222 or Plabr_3298 or Plabr_3878 or Plabr_4307 | -
MNXR4511_i: 2-amino-4-hydroxy-6-(erythro-1,2,3-trihydroxypropyl) dihydropteridine triphosphate lyase | H(+) + triphosphate(4-) + 6-pyruvoyl-5,6,7,8-tetrahydropterin <=> H(+) + 7,8-dihydroneopterin 3'-triphosphate(4-) | intracellular | 4.2.3.12 | Plabr_0029 or Plabr_2668 or Plabr_2905 | -
MNXR19140_i: 7,8-dihydroneopterin 3'-triphosphate acetaldehyde-lyase (6-carboxy-5,6,7,8-tetrahydropterin and triphosphate-forming) | H(+) + H2O + 7,8-dihydroneopterin 3'-triphosphate(4-) <=> 2 H(+) + 6-carboxy-5,6,7,8-tetrahydropterin + triphosphate(4-) + acetaldehyde | intracellular | 4.1.2.50 | Plabr_0029 or Plabr_2668 or Plabr_2905 | -

Genes: Plabr_2374, Plabr_2429, MetaCyc_GH5Q_2462_MONOMER, Plabr_0523, MetaCyc_GH5Q_531_MONOMER, Plabr_0779, MetaCyc_GH5Q_792_MONOMER, Plabr_2904, Plabr_1452, Plabr_3222, Plabr_3298, Plabr_3878, Plabr_4307, Plabr_0029, Plabr_2668, Plabr_2905, Plabr_1015, Plabr_2357, Plabr_3957, Plabr_3958, Plabr_1271, Plabr_4549, Plabr_4475, MetaCyc_GH5Q_4521_MONOMER, MetaCyc_GH5Q_1448_MONOMER